Model Exported from COBRA Toolbox (jensenlab/BacterAI): Peptidoglycan biosynthesis
Organism: an organism or community that the file does not name
8 reactions and 9 genes.
The model file names no subsystems; reactions are grouped by the subsystem or pathway that their identifiers have in BiGG, VMH, KEGG or MetaCyc, so a group may be only a fragment of its pathway.

- ATP + Undecaprenol => ADP + H+ + Undecaprenylphosphate in the cytosol. ATP:undecaprenol phosphotransferase (EC 2.7.1.66), encoded by DK181_RS08530.
- UDP-N-acetylmuramoyl-L-alanyl-gamma-D-glutamyl-L-lysyl-D-alanyl-D-alanine + Undecaprenylphosphate => UMP + MurAc(oyl-L-Ala-D-gamma-Glu-L-Lys-D-Ala-D-Ala)-diphospho- undecaprenol in the cytosol. UDPMurAc(oyl-L-Ala-D-gamma-Glu-L-Lys-D-Ala-D-Ala):undecaprenyl- (EC 2.7.8.13), encoded by DK181_RS01855.
- UDP-N-acetylglucosamine + MurAc(oyl-L-Ala-D-gamma-Glu-L-Lys-D-Ala-D-Ala)-diphospho- undecaprenol => UDP + Undecaprenyl-diphospho-N-acetylmuramoyl-(N-acetylglucosamine)-L-alanyl-gamma-D-glutamyl-L-lysyl-D-alanyl-D-alanine in the cytosol. UDP-N-acetylglucosamine-N-acetylmuramyl-(pentapeptide)pyrophosphoryl-undecaprenol N-acetylglucosamine transferase (EC 2.4.1.227), encoded by DK181_RS03185.
- L-Alanyl-tRNA + Undecaprenyl-diphospho-N-acetylmuramoyl-(N-acetylglucosamine)-L-alanyl-gamma-D-glutamyl-L-lysyl-D-alanyl-D-alanine => H+ + tRNA(Ala) + Undecaprenyl-diphospho-N-acetylmuramoyl-(N-acetylglucosamine)-L-alanyl-gamma-D-glutamyl-L-lysyl-(L-alanyl)-D-alanyl-D-alanine in the cytosol. L-alanyl-tRNA:undecaprenyl-diphospho-N-acetylmuramoyl-(N-acetylglucosamine)-L-alanyl-gamma-D-glutamyl-L-lysyl-D-alanyl-D-alanine N6-alanyltransferase (EC 2.3.2.10), encoded by DK181_RS07235.
- L-Alanyl-tRNA + Undecaprenyl-diphospho-N-acetylmuramoyl-(N-acetylglucosamine)-L-alanyl-gamma-D-glutamyl-L-lysyl-(L-alanyl)-D-alanyl-D-alanine => H+ + tRNA(Ala) + Undecaprenyl-diphospho-N-acetylmuramoyl-(N-acetylglucosamine)-L-alanyl-gamma-D-glutamyl-L-lysyl-(L-alanyl-L-alanyl)-D-alanyl-D-alanine in the cytosol. L-alanyl-tRNA:undecaprenyl-diphospho-N-acetylmuramoyl-(N-acetylglucosamine)-L-alanyl-gamma-D-glutamyl-L-lysyl-(L-alanyl)-D-alanyl-D-alanine alanyltransferase (EC 2.3.2.-), encoded by DK181_RS07240.
- H2O + Bactoprenyl diphosphate => Phosphate + 2 H+ + Undecaprenylphosphate in the cytosol. Undecaprenyl-diphosphate phosphohydrolase (EC 3.6.1.27), encoded by DK181_RS07810 or DK181_RS01220.
- ATP + L-Lysine + UDP-N-acetylmuramoyl-L-alanyl-D-glutamate => ADP + Phosphate + H+ + UDP-N-acetylmuramoyl-L-alanyl-gamma-D-glutamyl-L-lysine in the cytosol. UDP-N-acetylmuramoyl-L-alanyl-D-glutamate:L-lysine ligase (EC 6.3.2.7), encoded by DK181_RS08665.
- ATP + Ala-Ala + UDP-N-acetylmuramoyl-L-alanyl-gamma-D-glutamyl-L-lysine => ADP + Phosphate + H+ + UDP-N-acetylmuramoyl-L-alanyl-gamma-D-glutamyl-L-lysyl-D-alanyl-D-alanine in the cytosol. UDP-N-acetylmuramoyl-L-alanyl-D-glutamyl-L-lysine:alanyl-D-alanine (EC 6.3.2.10), encoded by DK181_RS03465.

Genes: DK181_RS08530, DK181_RS07810, DK181_RS01220, DK181_RS08665, DK181_RS03465, DK181_RS01855, DK181_RS03185, DK181_RS07235, DK181_RS07240